Biosynthesis of nucleotide sugars - Desulfosarcina widdelii
KEGG pathway dwd01250
Organism: Desulfosarcina widdelii (Prokaryotes > Bacteria > Thermodesulfobacteriota > Desulfosarcina)
Projected from a reference pathway through KEGG orthologs, so not all of it need apply to this organism.
Class: Pathway map

UDP-MurNAc biosynthesis, Fru-6P => UDP-MurNAc (module M00995, complete in this genome):
1) D-Fructose 6-phosphate => D-Glucosamine 6-phosphate. L-Glutamine + D-Fructose 6-phosphate <=> L-Glutamate + D-Glucosamine 6-phosphate (R00768, EC 2.6.1.16). Catalysed by glutamine---fructose-6-phosphate transaminase (isomerizing): DSCW_63340.
2) D-Glucosamine 6-phosphate => alpha-D-Glucosamine 1-phosphate. alpha-D-Glucosamine 1-phosphate <=> D-Glucosamine 6-phosphate (R02060, EC 5.4.2.10). Catalysed by phosphoglucosamine mutase: glmM (DSCW_09740).
3) alpha-D-Glucosamine 1-phosphate => N-Acetyl-alpha-D-glucosamine 1-phosphate. Acetyl-CoA + alpha-D-Glucosamine 1-phosphate <=> CoA + N-Acetyl-alpha-D-glucosamine 1-phosphate (R05332, EC 2.3.1.157). Catalysed by bifunctional UDP-N-acetylglucosamine pyrophosphorylase / glucosamine-1-phosphate N-acetyltransferase: DSCW_09710, DSCW_13710.
4) N-Acetyl-alpha-D-glucosamine 1-phosphate => UDP-N-acetyl-alpha-D-glucosamine. UTP + N-Acetyl-alpha-D-glucosamine 1-phosphate <=> Diphosphate + UDP-N-acetyl-alpha-D-glucosamine (R00416, EC 2.7.7.23). Catalysed by bifunctional UDP-N-acetylglucosamine pyrophosphorylase / glucosamine-1-phosphate N-acetyltransferase: DSCW_09710, DSCW_13710.
5) UDP-N-acetyl-alpha-D-glucosamine => UDP-N-acetyl-3-(1-carboxyvinyl)-D-glucosamine. Phosphoenolpyruvate + UDP-N-acetyl-alpha-D-glucosamine <=> UDP-N-acetyl-3-(1-carboxyvinyl)-D-glucosamine + Orthophosphate (R00660, EC 2.5.1.7). Catalysed by UDP-N-acetylglucosamine 1-carboxyvinyltransferase: murAA (DSCW_62810).
6) UDP-N-acetyl-3-(1-carboxyvinyl)-D-glucosamine => UDP-N-acetylmuramate. UDP-N-acetylmuramate + NAD+ <=> UDP-N-acetyl-3-(1-carboxyvinyl)-D-glucosamine + NADH + H+ (R03191, EC 1.3.1.98). Catalysed by UDP-N-acetylmuramate dehydrogenase: murB (DSCW_31670). Alternatively: UDP-N-acetylmuramate + NADP+ <=> UDP-N-acetyl-3-(1-carboxyvinyl)-D-glucosamine + NADPH + H+ (R03192, EC 1.3.1.98). Catalysed by UDP-N-acetylmuramate dehydrogenase: murB.

CMP-KDO biosynthesis, ribulose-5P => CMP-KDO (module M00063, complete in this genome):
1) D-Ribulose 5-phosphate => D-Arabinose 5-phosphate. D-Arabinose 5-phosphate <=> D-Ribulose 5-phosphate (R01530, EC 5.3.1.13). Catalysed by arabinose-5-phosphate isomerase: DSCW_15360.
2) D-Arabinose 5-phosphate => 3-Deoxy-D-manno-octulosonate 8-phosphate. 3-Deoxy-D-manno-octulosonate 8-phosphate + Orthophosphate <=> Phosphoenolpyruvate + D-Arabinose 5-phosphate + H2O (R03254, EC 2.5.1.55). Catalysed by 2-dehydro-3-deoxyphosphooctonate aldolase (KDO 8-P synthase): kdsA (DSCW_12610).
3) 3-Deoxy-D-manno-octulosonate 8-phosphate => 3-Deoxy-D-manno-octulosonate. 3-Deoxy-D-manno-octulosonate 8-phosphate + H2O <=> 3-Deoxy-D-manno-octulosonate + Orthophosphate (R03350, EC 3.1.3.45). Catalysed by 3-deoxy-D-manno-octulosonate 8-phosphate phosphatase (KDO 8-P phosphatase): kdsC (DSCW_12620).
4) 3-Deoxy-D-manno-octulosonate => CMP-3-deoxy-D-manno-octulosonate. CTP + 3-Deoxy-D-manno-octulosonate <=> Diphosphate + CMP-3-deoxy-D-manno-octulosonate (R03351, EC 2.7.7.38). Catalysed by 3-deoxy-manno-octulosonate cytidylyltransferase (CMP-KDO synthetase): kdsB (DSCW_11020).

dTDP-L-Rha biosynthesis, Glc-1P => dTDP-L-Rha (module M00793, complete in this genome):
1) D-Glucose 1-phosphate => dTDP-glucose. dTTP + D-Glucose 1-phosphate <=> Diphosphate + dTDP-glucose (R02328, EC 2.7.7.24). Catalysed by glucose-1-phosphate thymidylyltransferase: DSCW_04290.
2) dTDP-glucose => dTDP-4-oxo-6-deoxy-D-glucose. dTDP-glucose <=> dTDP-4-oxo-6-deoxy-D-glucose + H2O (R06513, EC 4.2.1.46). Catalysed by dTDP-glucose 4,6-dehydratase: rmlB (DSCW_04350).
3) dTDP-4-oxo-6-deoxy-D-glucose <=> dTDP-4-dehydro-beta-L-rhamnose (R06514, EC 5.1.3.13). Catalysed by dTDP-4-dehydrorhamnose 3,5-epimerase: DSCW_04320, DSCW_50880.
4) dTDP-4-dehydro-beta-L-rhamnose => dTDP-L-rhamnose. dTDP-L-rhamnose + NADP+ <=> dTDP-4-dehydro-beta-L-rhamnose + NADPH + H+ (R02777, EC 1.1.1.133). Catalysed by dTDP-4-dehydrorhamnose reductase: DSCW_04340, DSCW_44770.

UDP-GalNAcA biosynthesis, UDP-GlcNAc => UDP-GalNAcA (module M01036, complete in this genome):
1) UDP-N-acetyl-alpha-D-glucosamine => UDP-N-acetyl-2-amino-2-deoxy-D-glucuronate. UDP-N-acetyl-alpha-D-glucosamine + 2 NAD+ + H2O <=> UDP-N-acetyl-2-amino-2-deoxy-D-glucuronate + 2 NADH + 2 H+ (R00421, EC 1.1.1.136). Catalysed by UDP-N-acetyl-D-glucosamine/UDP-N-acetyl-D-galactosamine dehydrogenase: DSCW_15130.
2) UDP-N-acetyl-2-amino-2-deoxy-D-glucuronate <=> UDP-N-acetyl-D-galactosaminuronic acid (R08706, EC 5.1.3.45). Catalysed by UDP-N-acetylglucosamine/UDP-N-acetyl-alpha-D-glucosaminouronate 4-epimerase: DSCW_66420.
3) From the substrate of step 1: UDP-N-acetyl-alpha-D-glucosamine <=> UDP-N-acetyl-D-galactosamine (R00418, EC 5.1.3.7). Catalysed by UDP-N-acetylglucosamine/UDP-N-acetyl-alpha-D-glucosaminouronate 4-epimerase: DSCW_66420.
4) UDP-N-acetyl-D-galactosamine => UDP-N-acetyl-D-galactosaminuronic acid. UDP-N-acetyl-D-galactosamine + 2 NAD+ + H2O <=> UDP-N-acetyl-D-galactosaminuronic acid + 2 NADH + 2 H+ (R06894, EC 1.1.1.-). Catalysed by UDP-N-acetyl-D-glucosamine/UDP-N-acetyl-D-galactosamine dehydrogenase: DSCW_15130.

UDP-Glc biosynthesis, Glc => UDP-Glc (module M00549, complete in this genome):
1) alpha-D-Glucose => alpha-D-Glucose 6-phosphate. ATP + alpha-D-Glucose <=> ADP + alpha-D-Glucose 6-phosphate (R01786, EC 2.7.1.2). Catalysed by glucokinase: glk (DSCW_64830).
2) alpha-D-Glucose 6-phosphate => D-Glucose 1-phosphate. D-Glucose 1-phosphate <=> alpha-D-Glucose 6-phosphate (R00959, EC 5.4.2.2). Catalysed by phosphoglucomutase: pmm (DSCW_31610).
3) D-Glucose 1-phosphate => UDP-glucose. UTP + D-Glucose 1-phosphate <=> Diphosphate + UDP-glucose (R00289, EC 2.7.7.9). Catalysed by UTP--glucose-1-phosphate uridylyltransferase: gtaB (DSCW_09190), DSCW_42610, DSCW_56030.

GDP-D-Rha biosynthesis, GDP-Man => GDP-D-Rha (module M01018, complete in this genome):
1) GDP-mannose => GDP-4-dehydro-6-deoxy-D-mannose. GDP-mannose <=> GDP-4-dehydro-6-deoxy-D-mannose + H2O (R00888, EC 4.2.1.47). Catalysed by GDPmannose 4,6-dehydratase: gmd (DSCW_50510).
2) GDP-4-dehydro-6-deoxy-D-mannose => GDP-6-deoxy-D-mannose. GDP-6-deoxy-D-mannose + NAD+ <=> GDP-4-dehydro-6-deoxy-D-mannose + NADH + H+ (R03397, EC 1.1.1.281). Catalysed by GDP-4-dehydro-6-deoxy-D-mannose reductase: rfbB (DSCW_50670). Alternatively: GDP-6-deoxy-D-mannose + NADP+ <=> GDP-4-dehydro-6-deoxy-D-mannose + NADPH + H+ (R03399, EC 1.1.1.281). Catalysed by GDP-4-dehydro-6-deoxy-D-mannose reductase: rfbB.

UDP-GlcA/GalA biosynthesis, UDP-Glc => UDP-GlcA => UDP-GalA (module M00999, complete in this genome):
1) UDP-glucose => UDP-glucuronate. UDP-glucose + H2O + 2 NAD+ <=> UDP-glucuronate + 2 NADH + 2 H+ (R00286, EC 1.1.1.22). Catalysed by UDPglucose 6-dehydrogenase: ugd (DSCW_03500), DSCW_50890.
2) UDP-glucuronate <=> UDP-D-galacturonate (R01385, EC 5.1.3.6). Catalysed by UDP-glucuronate 4-epimerase: uge (DSCW_03430).

ADP-LDmanHep biosynthesis, sedoheptulose-7P => ADP-LDmanHep (module M00064, partly present):
1) Sedoheptulose 7-phosphate <=> D-glycero-beta-D-manno-Heptose 7-phosphate (R05645, EC 5.3.1.28). Catalysed by D-sedoheptulose 7-phosphate isomerase: gmhA (DSCW_67250).
2) D-glycero-beta-D-manno-Heptose 7-phosphate => D-glycero-beta-D-manno-Heptose 1,7-bisphosphate. ATP + D-glycero-beta-D-manno-Heptose 7-phosphate <=> ADP + D-glycero-beta-D-manno-Heptose 1,7-bisphosphate (R05646, EC 2.7.1.167). Catalysed by D-beta-D-heptose 7-phosphate kinase / D-beta-D-heptose 1-phosphate adenosyltransferase: hldE (DSCW_67260).
3) D-glycero-beta-D-manno-Heptose 1,7-bisphosphate => D-glycero-beta-D-manno-Heptose 1-phosphate. D-glycero-beta-D-manno-Heptose 1,7-bisphosphate + H2O <=> D-glycero-beta-D-manno-Heptose 1-phosphate + Orthophosphate (R05647, EC 3.1.3.82). Catalysed by D-glycero-D-manno-heptose 1,7-bisphosphate phosphatase: DSCW_61880.
4) D-glycero-beta-D-manno-Heptose 1-phosphate => ADP-D-glycero-beta-D-manno-heptose. ATP + D-glycero-beta-D-manno-Heptose 1-phosphate <=> Diphosphate + ADP-D-glycero-beta-D-manno-heptose (R05644, EC 2.7.7.70). Catalysed by D-beta-D-heptose 7-phosphate kinase / D-beta-D-heptose 1-phosphate adenosyltransferase: hldE.
5) ADP-D-glycero-beta-D-manno-heptose => ADP-L-glycero-beta-D-manno-heptose. Reaction R05176. No gene is listed for this step.

GDP-DDmanHep biosynthesis, sedoheptulose-7P => GDP-DDmanHep (module M01028, partly present):
1) Sedoheptulose 7-phosphate <=> D-glycero-alpha-D-manno-Heptose 7-phosphate (R09769, EC 5.3.1.28). Catalysed by D-sedoheptulose 7-phosphate isomerase: gmhA.
2) D-glycero-alpha-D-manno-Heptose 7-phosphate => D-glycero-alpha-D-manno-Heptose 1,7-bisphosphate. D-glycero-alpha-D-manno-Heptose 7-phosphate + ATP <=> D-glycero-alpha-D-manno-Heptose 1,7-bisphosphate + ADP (R09770, EC 2.7.1.168). Catalysed by D-glycero-alpha-D-manno-heptose-7-phosphate kinase: DSCW_17180.
3) D-glycero-alpha-D-manno-Heptose 1,7-bisphosphate => D-glycero-alpha-D-manno-Heptose 1-phosphate. D-glycero-alpha-D-manno-Heptose 1,7-bisphosphate + H2O <=> D-glycero-alpha-D-manno-Heptose 1-phosphate + Orthophosphate (R09771, EC 3.1.3.83). Catalysed by D-glycero-D-manno-heptose 1,7-bisphosphate phosphatase: DSCW_61880.
4) D-glycero-alpha-D-manno-Heptose 1-phosphate => GDP-D-glycero-alpha-D-manno-heptose. Reaction R09772. No gene is listed for this step.

UDP-ManNAc3NAcA biosynthesis, UDP-GlcNAc => UDP-ManNAc3NAcA (module M01035, partly present):
1) UDP-N-acetyl-alpha-D-glucosamine => UDP-N-acetyl-2-amino-2-deoxy-D-glucuronate. Reaction R00421 (DSCW_15130), as in step 1 of module M01036.
2) UDP-N-acetyl-2-amino-2-deoxy-D-glucuronate => UDP-2-acetamido-2-deoxy-alpha-D-ribo-hex-3-uluronate. Reaction R10140. No gene is listed for this step.
3) UDP-2-acetamido-2-deoxy-alpha-D-ribo-hex-3-uluronate => UDP-2-acetamido-3-amino-2,3-dideoxy-alpha-D-glucuronate. UDP-2-acetamido-2-deoxy-alpha-D-ribo-hex-3-uluronate + L-Glutamate <=> UDP-2-acetamido-3-amino-2,3-dideoxy-alpha-D-glucuronate + 2-Oxoglutarate (R10141, EC 2.6.1.98). Catalysed by UDP-2-acetamido-2-deoxy-ribo-hexuluronate aminotransferase: DSCW_09530.
4) UDP-2-acetamido-3-amino-2,3-dideoxy-alpha-D-glucuronate => UDP-2,3-diacetamido-2,3-dideoxy-alpha-D-glucuronate. Reaction R10100. No gene is listed for this step.
5) UDP-2,3-diacetamido-2,3-dideoxy-alpha-D-glucuronate <=> UDP-2,3-diacetamido-2,3-dideoxy-alpha-D-mannuronate (R09600, EC 5.1.3.23). Catalysed by UDP-GlcNAc3NAcA epimerase: DSCW_06940.

Further reactions:
  D-Glucose 1-phosphate => CDP-glucose. CTP + D-Glucose 1-phosphate <=> Diphosphate + CDP-glucose (R00956, EC 2.7.7.33). Catalysed by glucose-1-phosphate cytidylyltransferase: DSCW_50910.
  D-Fructose 6-phosphate <=> D-Mannose 6-phosphate. D-Mannose 6-phosphate <=> D-Fructose 6-phosphate (R00772, EC 5.3.1.8). Catalysed by mannose-6-phosphate isomerase: DSCW_10880.
  UDP-glucuronate => UDP-D-xylose. UDP-glucuronate <=> UDP-D-xylose + CO2 (R01384, EC 4.1.1.35). Catalysed by UDP-glucuronate decarboxylase: DSCW_50900.
  GDP-4-dehydro-6-deoxy-D-mannose => GDP-L-fucose. GDP-L-fucose + NADP+ <=> GDP-4-dehydro-6-deoxy-D-mannose + NADPH + H+ (R05692, EC 1.1.1.271). Catalysed by GDP-L-fucose synthase: fcl (DSCW_50500).
  UDP-N-acetyl-alpha-D-glucosamine <=> UDP-N-acetyl-D-mannosamine (R00420, EC 5.1.3.14). Catalysed by UDP-N-acetylglucosamine 2-epimerase (non-hydrolysing): DSCW_50490.
  UDP-glucose <=> UDP-alpha-D-galactose (R00291, EC 5.1.3.2). Catalysed by UDP-glucose 4-epimerase: DSCW_04440, DSCW_37550, DSCW_53650.
  alpha-D-Glucose 6-phosphate <=> D-Fructose 6-phosphate (R13199, EC 5.3.1.9). Catalysed by glucose-6-phosphate isomerase: pgi (DSCW_10160).
  D-Fructose => D-Fructose 6-phosphate. ATP + D-Fructose <=> ADP + D-Fructose 6-phosphate (R00760, EC 2.7.1.4). Catalysed by fructokinase: scrK (DSCW_13110).

Modules complete in this genome:
  CMP-KDO biosynthesis, ribulose-5P => CMP-KDO (M00063)
  UDP-Glc biosynthesis, Glc => UDP-Glc (M00549)
  dTDP-L-Rha biosynthesis, Glc-1P => dTDP-L-Rha (M00793)
  UDP-GlcNAc biosynthesis, prokaryotes, Fru-6P => UDP-GlcNAc (M00909)
  UDP-MurNAc biosynthesis, Fru-6P => UDP-MurNAc (M00995)
  GDP-L-Fuc biosynthesis, GDP-Man => GDP-L-Fuc (M01016)
  UDP-GalNAcA biosynthesis, UDP-GlcNAc => UDP-GalNAcA (M01036)
  UDP-GlcA/GalA biosynthesis, UDP-Glc => UDP-GlcA => UDP-GalA (M00999)
  GDP-D-Rha biosynthesis, GDP-Man => GDP-D-Rha (M01018)
